One subsystem of Oxford Tomato Core Model (taritkonuntakiet/dphil-fba-models), a genome-scale metabolic model of an organism or community that the file does not name: 3 reactions.

- 0.9 ATP + ACETYL-GLU + 0.1 H+ + 0.1 aATP -> 0.8 ADP + 0.2 aADP + N-ACETYL-GLUTAMYL-P in the plastid. ACETYLGLUTKIN-RXN:Acetylglutamate kinase (EC 2.7.2.8), no gene assigned.
- H+ + N-ACETYL-GLUTAMYL-P + NADPH -> NADP + CPD-469 + Pi in the plastid. N-ACETYLGLUTPREDUCT-RXN:N-acetyl-γ-glutamyl-phosphate reductase (EC 1.2.1.38), no gene assigned.
- L-Glutamate + CPD-469 -> N-ALPHA-ACETYLORNITHINE + 2-KETOGLUTARATE in the plastid. ACETYLORNTRANSAM-RXN:Acetylornithine aminotransferase (EC 2.6.1.11), no gene assigned.

Subsystem: ornithinebiosynthesis